# Histidine metabolism - Prochlorococcus marinus NATL2A
KEGG pathway pmn00340
Organism: Prochlorococcus marinus NATL2A (Prokaryotes > Bacteria > Cyanobacteriota > Prochlorococcus)
Projected from a reference pathway through KEGG orthologs, so not all of it need apply to this organism.
Class: Metabolism > Amino acid metabolism

## Histidine biosynthesis, PRPP => histidine (module M00026, partly present)
1. 5-Phospho-alpha-D-ribose 1-diphosphate <=> 1-(5-Phospho-D-ribosyl)-ATP. 1-(5-Phospho-D-ribosyl)-ATP + Diphosphate <=> ATP + 5-Phospho-alpha-D-ribose 1-diphosphate (R01071, EC 2.4.2.17). Catalysed by ATP phosphoribosyltransferase: PMN2A_1890; ATP phosphoribosyltransferase regulatory subunit: PMN2A_0307.
2. 1-(5-Phospho-D-ribosyl)-ATP => Phosphoribosyl-AMP. 1-(5-Phospho-D-ribosyl)-ATP + H2O <=> Phosphoribosyl-AMP + Diphosphate (R04035, EC 3.6.1.31). Catalysed by phosphoribosyl-AMP cyclohydrolase / phosphoribosyl-ATP pyrophosphohydrolase: PMN2A_0014.
3. Phosphoribosyl-AMP => 5-(5-Phospho-D-ribosylaminoformimino)-1-(5-phosphoribosyl)-imidazole-4-carboxamide. Phosphoribosyl-AMP + H2O <=> 5-(5-Phospho-D-ribosylaminoformimino)-1-(5-phosphoribosyl)-imidazole-4-carboxamide (R04037, EC 3.5.4.19). Catalysed by phosphoribosyl-AMP cyclohydrolase / phosphoribosyl-ATP pyrophosphohydrolase: PMN2A_0014.
4. 5-(5-Phospho-D-ribosylaminoformimino)-1-(5-phosphoribosyl)-imidazole-4-carboxamide <=> N-(5'-Phospho-D-1'-ribulosylformimino)-5-amino-1-(5''-phospho-D-ribosyl)-4-imidazolecarboxamide (R04640, EC 5.3.1.16). Catalysed by phosphoribosylformimino-5-aminoimidazole carboxamide ribotide isomerase: PMN2A_0204.
5. N-(5'-Phospho-D-1'-ribulosylformimino)-5-amino-1-(5''-phospho-D-ribosyl)-4-imidazolecarboxamide => D-erythro-1-(Imidazol-4-yl)glycerol 3-phosphate. N-(5'-Phospho-D-1'-ribulosylformimino)-5-amino-1-(5''-phospho-D-ribosyl)-4-imidazolecarboxamide + L-Glutamine <=> D-erythro-1-(Imidazol-4-yl)glycerol 3-phosphate + 1-(5'-Phosphoribosyl)-5-amino-4-imidazolecarboxamide + L-Glutamate (R04558, EC 4.3.2.10). Catalysed by imidazole glycerol-phosphate synthase subunit HisF: PMN2A_1761; imidazole glycerol-phosphate synthase subunit HisH: PMN2A_0692.
6. D-erythro-1-(Imidazol-4-yl)glycerol 3-phosphate => 3-(Imidazol-4-yl)-2-oxopropyl phosphate. D-erythro-1-(Imidazol-4-yl)glycerol 3-phosphate <=> 3-(Imidazol-4-yl)-2-oxopropyl phosphate + H2O (R03457, EC 4.2.1.19). Catalysed by imidazoleglycerol-phosphate dehydratase: PMN2A_1647.
7. 3-(Imidazol-4-yl)-2-oxopropyl phosphate <=> L-Histidinol phosphate. L-Histidinol phosphate + 2-Oxoglutarate <=> 3-(Imidazol-4-yl)-2-oxopropyl phosphate + L-Glutamate (R03243, EC 2.6.1.9). Catalysed by histidinol-phosphate aminotransferase: PMN2A_1553.
8. L-Histidinol phosphate => L-Histidinol. Reaction R03013. No gene is listed for this step.
9. L-Histidinol => L-Histidinal. L-Histidinol + NAD+ <=> L-Histidinal + NADH + H+ (R03012, EC 1.1.1.23). Catalysed by histidinol dehydrogenase: PMN2A_1019.
10. L-Histidinal => L-Histidine. L-Histidinal + H2O + NAD+ <=> L-Histidine + NADH + H+ (R01163, EC 1.1.1.23). Catalysed by histidinol dehydrogenase: PMN2A_1019.

## Further reactions
* Imidazole-4-acetaldehyde => Imidazole-4-acetate. Imidazole-4-acetaldehyde + NAD+ + H2O <=> Imidazole-4-acetate + NADH + H+ (R04065, EC 1.2.1.3). Catalysed by aldehyde dehydrogenase (NAD+): PMN2A_1709.
* N-Formyl-L-aspartate => L-Aspartate. N-Formyl-L-aspartate + H2O <=> Formate + L-Aspartate (R00526, EC 3.5.1.15). Catalysed by aspartoacylase: PMN2A_1591.
